Path2Models BMID000000141538: Zeatin biosynthesis
Organism: Marinobacter aquaeolei (strain ATCC 700491 / DSM 11845 / VT8)
1 reaction and 1 gene.
The model assigns no subsystems; reactions are grouped by the KEGG pathway of their KEGG reaction, so a group may be only a fragment of its pathway. Arrows are two-way because the pipeline did not curate directions.

reaction | equation | compartment | EC | gene rule | PMID
MNXR59223_i: delta2-isopentenyl-diphosphate:tRNA isopentenyltransferase | Dimethylallyl diphosphate + polynucleotide <-> diphosphate(3-) + tRNA containing 6-isopentenyladenosine | intracellular | 2.5.1.75, 2.5.1.8 | Maqu_2770 | -